Other Amino Acid Metabolism in Marinobacter adhaerens HP15
Subsystem of Marinobacter-adhaerens-HP15-LB (27410/course-materials), a genome-scale metabolic model of Marinobacter adhaerens HP15. It holds 3 reactions and 6 genes.
The model file names no subsystems; reactions are grouped by the subsystem or pathway that their identifiers have in BiGG, VMH, KEGG or MetaCyc, so a group may be only a fragment of its pathway.

reaction | equation | compartment | EC | gene rule | PMID
Amidase | H2O + Acetamide → Acetate + Ammonium | cytosol | 3.5.1.4 | KQ249_RS01560 [WP_014578802_1] or WP_014579013.1 | -
Choline dehydrogenase | Choline + Nicotinamide adenine dinucleotide → Betaine aldehyde + H+ + Nicotinamide adenine dinucleotide - reduced | cytosol | 1.1.1.1 | KQ249_RS14210 [WP_014577373_1] or betA [WP_014578774_1] or WP_014579419.1 | -
G glutamyltransferase | L-Alanine + Reduced glutathione → Cys-Gly + 5 L Glutamyl L alanine | cytosol | 2.3.2.2 | ggt [WP_014576786_1] | -